One subsystem of Gut microbiome atlas model msp_1525, a genome-scale metabolic model of [Clostridium] hylemonae (metagenomic species pangenome msp_1525): 51 reactions.
The model file names no subsystems; reactions are grouped by the subsystem or pathway that their identifiers have in BiGG, VMH, KEGG or MetaCyc, so a group may be only a fragment of its pathway.

1. ATP phosphohydrolase (protein-secreting), EC 3.6.1.3, 3.6.1.5, 3.6.1.8, 3.6.1.15, 3.6.3.1, 3.6.3.2, 3.6.3.3, 3.6.3.4, 3.6.3.5, 3.6.3.6, 3.6.3.7, 3.6.3.8, 3.6.3.9, 3.6.3.10, 3.6.3.11, 3.6.3.12, 3.6.3.14, 3.6.3.15, 3.6.3.16, 3.6.3.17, 3.6.3.18, 3.6.3.19, 3.6.3.20, 3.6.3.21, 3.6.3.22, 3.6.3.23, 3.6.3.24, 3.6.3.25, 3.6.3.26, 3.6.3.27, 3.6.3.28, 3.6.3.29, 3.6.3.30, 3.6.3.31, 3.6.3.32, 3.6.3.33, 3.6.3.34, 3.6.3.35, 3.6.3.36, 3.6.3.37, 3.6.3.38, 3.6.3.39, 3.6.3.40, 3.6.3.41, 3.6.3.42, 3.6.3.43, 3.6.3.44, 3.6.3.46, 3.6.3.47, 3.6.3.48, 3.6.3.49, 3.6.3.50, 3.6.3.51, 3.6.3.52, 3.6.3.53, 3.6.4.1, 3.6.4.2, 3.6.4.3, 3.6.4.4, 3.6.4.5, 3.6.4.6, 3.6.4.7, 3.6.4.8, 3.6.4.9, 3.6.4.10, 3.6.4.11, 3.6.1.-
   H2O + ATP => ADP + Phosphate + H+  (cytosol)

2. ATP:AMP phosphotransferase, EC 2.7.4.3
   ATP + AMP <=> 2 ADP  (cytosol)

3. ATP:carbamate phosphotransferase, EC 2.7.2.2
   ATP + CO2 + NH3 <=> ADP + H+ + Carbamoylphosphate  (cytosol)

4. Adenosine 5'-monophosphate phosphohydrolase, EC 3.1.3.5, 3.1.3.5
   H2O + AMP => Phosphate + H+ + Adenosine  (cytosol)

5. P1,P4-Bis(5'-adenosyl) tetraphosphate nucleotidohydrolase, EC 3.6.1.17
   H2O + AppppA => ATP + AMP  (cytosol)

6. ATP:GTP 3'-pyrophosphotransferase, EC 2.7.6.5
   ATP + GTP => AMP + Guanosine 5'-triphosphate,3'-diphosphate  (cytosol)

7. GTP:pyruvate O2-phosphotransferase, EC 2.7.1.40
   GDP + Phosphoenolpyruvate => Pyruvate + GTP  (cytosol)

8. ADPribose ribophosphohydrolase, EC 3.6.1.13
   H2O + ADPribose => AMP + ribose-5-phosphate  (cytosol)

9. 5-Phosphoribosylamine:pyrophosphate phosphoribosyltransferase, EC 2.4.2.14
   H2O + L-Glutamine + PRPP => PPi + L-Glutamate + 5-Phosphoribosylamine  (cytosol)

10. 5-Phospho-D-ribosylamine:glycine ligase (ADP-forming), EC 6.3.4.13
   ATP + Glycine + 5-Phosphoribosylamine => ADP + Phosphate + H+ + GAR  (cytosol)

11. 10-Formyltetrahydrofolate:5'-phosphoribosylglycinamide, EC 2.1.2.2
   10-Formyltetrahydrofolate + GAR => H+ + Tetrahydrofolate + N-Formyl-GAR  (cytosol)

12. 5'-Phosphoribosylformylglycinamide:L-glutamine amido-ligase, EC 6.3.5.3
   H2O + ATP + L-Glutamine + N-Formyl-GAR => ADP + Phosphate + L-Glutamate + H+ + 5'-Phosphoribosylformylglycinamidine  (cytosol)

13. 2-(Formamido)-N1-(5-phosphoribosyl)acetamidine cyclo-ligase, EC 6.3.3.1
   ATP + 5'-Phosphoribosylformylglycinamidine <=> ADP + Phosphate + H+ + AIR  (cytosol)

14. N6-(1,2-Dicarboxyethyl)AMP AMP-lyase, EC 4.3.2.2
   Adenylosuccinate <=> AMP + Fumarate  (cytosol)

15. 1-(5'-Phosphoribosyl)-5-amino-4-(N-succinocarboxamide)-imidazole, EC 4.3.2.2
   SAICAR <=> Fumarate + AICAR  (cytosol)

16. 10-Formyltetrahydrofolate:5'-phosphoribosyl-5-amino-4-, EC 2.1.2.3
   10-Formyltetrahydrofolate + AICAR => Tetrahydrofolate + FAICAR  (cytosol)

17. IMP 1,2-hydrolase (decyclizing), EC 3.5.4.10
   H2O + IMP <=> FAICAR  (cytosol)

18. P1,P4-Bis(5'-nucleosyl)-tetraphosphate nucleotidohydrolase, EC 3.6.1.17
   H2O + GppppG => GTP + GMP  (cytosol)

19. ATP:(d)GMP phosphotransferase, EC 2.7.4.8
   ATP + GMP <=> ADP + GDP  (cytosol)

20. Guanosine 5'-monophosphate phosphohydrolase, EC 3.1.3.5, 3.1.3.5
   H2O + GMP => Phosphate + H+ + Guanosine  (cytosol)

21. guanosine:orthophosphate ribosyltransferase, EC 2.4.2.1, 2.4.2.15
   Phosphate + H+ + Guanosine <=> Guanine + Ribose 1-phosphate  (cytosol)

22. GMP:pyrophosphate phosphoribosyltransferase, EC 2.4.2.7, 2.4.2.8, 2.4.2.22
   PRPP + Guanine => PPi + GMP  (cytosol)

23. Xanthosine-5'-phosphate:ammonia ligase (AMP-forming), EC 6.3.4.1, 6.3.5.2
   ATP + NH3 + XMP <=> PPi + AMP + H+ + GMP  (cytosol)

24. Guanine aminohydrolase, EC 3.5.4.3
   H2O + H+ + Guanine => NH3 + XAN  (cytosol)

25. Xanthine:NAD+ oxidoreductase, EC 1.17.1.4, 1.1.1.204
   H2O + NAD + HYXN <=> NADH + H+ + XAN  (cytosol)

26. xanthine:NAD+ oxidoreductase, EC 1.17.1.4, 1.1.1.204
   H2O + NAD + XAN => NADH + H+ + Urate  (cytosol)

27. XMP:pyrophosphate phosphoribosyltransferase, EC 2.4.2.22, 2.4.2.8
   PRPP + XAN => PPi + XMP  (cytosol)

28. IMP:NAD+ oxidoreductase, EC 1.1.1.205
   H2O + NAD + IMP <=> NADH + H+ + XMP  (cytosol)

29. Xanthosine-5'-phosphate:L-glutamine amido-ligase (AMP-forming), EC 6.3.5.2
   H2O + ATP + L-Glutamine + XMP => PPi + AMP + L-Glutamate + H+ + GMP  (cytosol)

30. Xanthosine 5'-phosphate phosphohydrolase, EC 3.1.3.5, 3.1.3.5
   H2O + XMP => Phosphate + H+ + Xanthosine  (cytosol)

31. Deoxyguanosine:orthophosphate ribosyltransferase, EC 2.4.2.1, 2.4.2.4
   Phosphate + H+ + Deoxyguanosine <=> Guanine + deoxyribose-1-phosphate  (cytosol)

32. Deoxyadenosine:orthophosphate ribosyltransferase, EC 2.4.2.1, 2.4.2.4
   Phosphate + H+ + Deoxyadenosine <=> Adenine + deoxyribose-1-phosphate  (cytosol)

33. AMP:pyrophosphate phosphoribosyltransferase, EC 2.4.2.7, 2.4.2.8
   PRPP + Adenine => PPi + AMP  (cytosol)

34. Adenine aminohydrolase, EC 3.5.4.2
   H2O + H+ + Adenine => NH3 + HYXN  (cytosol)

35. IMP:pyrophosphate phosphoribosyltransferase, EC 2.4.2.8
   PRPP + HYXN => PPi + IMP  (cytosol)

36. Inosine 5'-monophosphate phosphohydrolase, EC 3.1.3.5, 3.1.3.5
   H2O + IMP => Phosphate + H+ + Inosine  (cytosol)

37. 2'-Deoxyguanosine 5'-monophosphate phosphohydrolase, EC 3.1.3.5, 3.1.3.5
   H2O + dGMP => Phosphate + H+ + Deoxyguanosine  (cytosol)

38. dGTP triphosphohydrolase, EC 3.1.5.1
   H+ + Deoxyguanosine + Triphosphate => H2O + dGTP  (cytosol)

39. ATP:(d)GMP phosphotransferase, EC 2.7.4.12, 2.7.4.8
   ATP + dGMP <=> ADP + dGDP  (cytosol)

40. dATP:pyruvate O2-phosphotransferase, EC 2.7.1.40
   Phosphoenolpyruvate + dGDP => Pyruvate + dGTP  (cytosol)

41. P1,P4-Bis(5'-nucleosyl)-tetraphosphate nucleotidohydrolase, EC 3.6.1.17
   H2O + XppppX => XMP + XTP  (cytosol)

42. 2',3'-Cyclic AMP 3'-nucleotidohydrolase, EC 3.1.4.16
   H2O + 2',3'-Cyclic AMP => 3'-AMP  (cytosol)

43. 3'-Adenosine monophosphate phosphohydrolase, EC 3.1.3.6
   H2O + 3'-AMP => Phosphate + H+ + Adenosine  (cytosol)

44. 1-(5'-Phosphoribosyl)-5-amino-4-imidazolecarboxamide:pyrophosphate, EC 2.4.2.7
   PRPP + 5-Amino-4-imidazolecarboxyamide => PPi + AICAR  (cytosol)

45. 2',3'-Cyclic GMP 3'-nucleotidohydrolase, EC 3.1.4.16
   H2O + 2',3'-Cyclic GMP => Gp  (cytosol)

46. Guanosine 3'-phosphate phosphohydrolase, EC 3.1.3.6
   H2O + Gp => Phosphate + H+ + Guanosine  (cytosol)

47. Ureidoglycine aminohydrolase, EC 3.5.3.9
   H2O + Ureidoglycine <=> NH3 + Ureidoglycolate  (cytosol)

48. (-)-Ureidoglycolate urea-lyase, EC 4.3.2.3
   Ureidoglycolate => Glyoxalate + Urea  (cytosol)

49. 5-carboxyamino-1-(5-phospho-D-ribosyl)imidazole carboxymutase, EC 5.4.99.18
   5'-Phosphoribosyl-4-carboxy-5-aminoimidazole => H+ + 5-phosphoribosyl-5-carboxyaminoimidazole  (cytosol)

50. Ribonucleotide reductase: GDP, EC 1.17.4.1
   GDP + trdrd => H2O + dGDP + trdox  (cytosol)

51. Ribonucleotide reductase: GTP, EC 1.17.4.2
   GTP + trdrd => H2O + dGTP + trdox  (cytosol)

Subsystem: Purine metabolism